One subsystem of Selaginella_moellendorffii_SEED_model (dengxiao01/model_contorl), a genome-scale metabolic model of Selaginella moellendorffii: 7 reactions and 7 genes.
The model file names no subsystems; reactions are grouped by the subsystem or pathway that their identifiers have in BiGG, VMH, KEGG or MetaCyc, so a group may be only a fragment of its pathway.

reaction | equation | compartment | EC | gene rule | PMID
L-Phenylalanine:2-oxoglutarate aminotransferase | 2-Oxoglutarate + L-Phenylalanine ⇌ L-Glutamate + Phenylpyruvate | cytosol_0 | 2.6.1.1, 2.6.1.5, 2.6.1.57 | 184818 or 143343 or 173087 or 403682 | -
L-Phenylalanine:2-oxoglutarate aminotransferase | 2-Oxoglutarate + L-Phenylalanine ⇌ L-Glutamate + Phenylpyruvate | stroma_0 | 2.6.1.1, 2.6.1.5, 2.6.1.57 | 184818 or 143343 or 173087 or 403682 | -
L-Phenylalanine:2-oxoglutarate aminotransferase | 2-Oxoglutarate + L-Phenylalanine ⇌ L-Glutamate + Phenylpyruvate | mitochondria_0 | 2.6.1.1, 2.6.1.5, 2.6.1.57 | 184818 or 143343 or 173087 or 403682 | -
L-Phenylalanine:2-oxoglutarate aminotransferase | 2-Oxoglutarate + L-Phenylalanine ⇌ L-Glutamate + Phenylpyruvate | peroxisome_0 | 2.6.1.1, 2.6.1.5, 2.6.1.57 | 184818 or 143343 or 173087 or 403682 | -
L phenylalanine ammonia lyase trans cinnamate forming | L-Phenylalanine → NH3 + (E)-Cinnamate | cytosol_0 | 4.3.1.24, 4.3.1.25, 4.3.1.5 | unknown gene | -
trans-Cinnamate,NADPH:oxygen oxidoreductase (2-hydroxylating) | NADPH + O2 + H+ + (E)-Cinnamate → H2O + NADP + trans-2-Hydroxycinnamate | cytosol_0 | 1.14.13.14 | unknown gene | -
S-Adenosyl-L-methionine:caffeoyl-CoA 3-O-methyltransferase | S-Adenosyl-L-methionine + Caffeoyl-CoA ⇌ S-Adenosyl-homocysteine + H+ + Feruloyl-CoA | cytosol_0 | 2.1.1.104 | 80209 or 101568 or 271191 | -

Genes: 184818, 143343, 173087, 403682, 80209, 101568, 271191

Subsystem: Phenylalanine metabolism